Sulfur cycle - Propioniciclava soli
KEGG pathway psoi01320
Organism: Propioniciclava soli (Prokaryotes > Bacteria > Actinomycetota > Propioniciclava)
Projected from a reference pathway through KEGG orthologs, so not all of it need apply to this organism.
Only part of this genome's gene assignments is listed here.
Class: Pathway map

Reactions
* Sulfate => Adenylyl sulfate. ATP + Sulfate <=> Diphosphate + Adenylyl sulfate (R00529, EC 2.7.7.4). Catalysed by sulfate adenylyltransferase subunit 2: cysD (PCC79_04365).
* Hydrogen sulfide => L-Cysteine. O-Acetyl-L-serine + Hydrogen sulfide <=> L-Cysteine + Acetate (R00897, EC 2.5.1.47). Catalysed by cysteine synthase: cysK (PCC79_05205).

Other genes on the map
* PCC79_04375: nitrite/sulfite reductase [K00392; EC 1.8.7.1]

Modules complete in this genome
* Cysteine biosynthesis, serine => cysteine (M00021)
